Glycine, serine and threonine metabolism in an organism or community that the file does not name
Subsystem of Model Exported from COBRA Toolbox (emilpaulitz/PCM), a genome-scale metabolic model of an organism or community that the file does not name. It holds 49 reactions and 22 genes.

1. ATP:L-aspartate 4-phosphotransferase (R00480_EXP_1), EC 2.7.2.4
   Adenosine 5-triphosphate + Aspartate + 69.2518 prot_G00220 -> Adenosine 5-diphosphate + Aspartyl-4-phosphate  (chloroplast)
   Genes: ATBur_0_1G37760

2. L-Aspartate-4-semialdehyde:NADP+ oxidoreductase (phosphorylating) (reversible) (R02291_REV), EC 1.2.1.11
   NADPH + H+, proton + Aspartyl-4-phosphate + 0.44804 prot_standard -> NADP+ + Orthophosphate + Aspartate 4-semialdehyde  (chloroplast)

3. L-Homoserine:NAD+ oxidoreductase (reversible) (R01773_REV_EXP_1), EC 1.1.1.3
   NADH + H+, proton + Aspartate 4-semialdehyde + 0.156011 prot_G00220 -> Homoserine + NAD+  (chloroplast)
   Genes: ATBur_0_1G37760

4. H-Ser kinase (HSerK_h), EC 2.7.1.39
   Adenosine 5-triphosphate + Homoserine + 0.216864 prot_G00435 -> Adenosine 5-diphosphate + H+, proton + O-Phosphohomoserine  (chloroplast)
   Genes: ATBur_0_2G17160

5. L-serine:pyruvate aminotransferase (R00585), EC 2.6.1.51
   Pyruvate + H+, proton + Serine + 0.44804 prot_standard -> L-Alanine + Hydroxypyruvate  (chloroplast)
   Note: Evidence and GPR from Uniprot or BRENDA

6. L-serine:pyruvate aminotransferase (reversible) (R00585_REV), EC 2.6.1.51
   L-Alanine + Hydroxypyruvate + 0.44804 prot_standard -> Pyruvate + H+, proton + Serine  (chloroplast)
   Note: Evidence and GPR from Uniprot or BRENDA

7. 3-Phospho-D-glycerate:NAD+ 2-oxidoreductase (reversible) (R01513_REV_EXP_1), EC 1.1.1.95
   NADH + H+, proton + 3-Phosphohydroxypyruvate + 0.00622726 prot_G00150 -> 3-Phosphoglycerate + NAD+  (chloroplast)
   Genes: ATBur_0_1G26330

8. 3-Phospho-D-glycerate:NAD+ 2-oxidoreductase (R01513_EXP_1), EC 1.1.1.95
   3-Phosphoglycerate + NAD+ + 0.103971 prot_G00150 -> NADH + H+, proton + 3-Phosphohydroxypyruvate  (chloroplast)
   Genes: ATBur_0_1G26330

9. 3-Phospho-D-glycerate:NAD+ 2-oxidoreductase (reversible) (R01513_REV_EXP_2), EC 1.1.1.95
   NADH + H+, proton + 3-Phosphohydroxypyruvate + 0.00581336 prot_G00861 -> 3-Phosphoglycerate + NAD+  (chloroplast)
   Genes: ATBur_0_3G28710

10. 3-Phospho-D-glycerate:NAD+ 2-oxidoreductase (R01513_EXP_2), EC 1.1.1.95
   3-Phosphoglycerate + NAD+ + 0.0970602 prot_G00861 -> NADH + H+, proton + 3-Phosphohydroxypyruvate  (chloroplast)
   Genes: ATBur_0_3G28710

11. 3-Phospho-D-glycerate:NAD+ 2-oxidoreductase (reversible) (R01513_REV_EXP_3), EC 1.1.1.95
   NADH + H+, proton + 3-Phosphohydroxypyruvate + 0.00591697 prot_G00957 -> 3-Phosphoglycerate + NAD+  (chloroplast)
   Genes: ATBur_0_4G41400

12. 3-Phospho-D-glycerate:NAD+ 2-oxidoreductase (R01513_EXP_3), EC 1.1.1.95
   3-Phosphoglycerate + NAD+ + 0.0987901 prot_G00957 -> NADH + H+, proton + 3-Phosphohydroxypyruvate  (chloroplast)
   Genes: ATBur_0_4G41400

13. L-Homoserine:NAD+ oxidoreductase (reversible) (R01773_REV_EXP_2), EC 1.1.1.3
   NADH + H+, proton + Aspartate 4-semialdehyde + 0.157261 prot_G01086 -> Homoserine + NAD+  (chloroplast)
   Genes: ATBur_0_4G27040

14. L-Homoserine:NAD+ oxidoreductase (R01773_EXP_1), EC 1.1.1.3
   Homoserine + NAD+ + 0.156011 prot_G00220 -> NADH + H+, proton + Aspartate 4-semialdehyde  (chloroplast)
   Genes: ATBur_0_1G37760

15. L-homoserine:NADP+ oxidoreductase (reversible) (R01775_REV_EXP_1), EC 1.1.1.3
   NADPH + H+, proton + Aspartate 4-semialdehyde + 0.156011 prot_G00220 -> NADP+ + Homoserine  (chloroplast)
   Genes: ATBur_0_1G37760

16. L-Homoserine:NAD+ oxidoreductase (R01773_EXP_2), EC 1.1.1.3
   Homoserine + NAD+ + 0.157261 prot_G01086 -> NADH + H+, proton + Aspartate 4-semialdehyde  (chloroplast)
   Genes: ATBur_0_4G27040

17. L-homoserine:NADP+ oxidoreductase (reversible) (R01775_REV_EXP_2), EC 1.1.1.3
   NADPH + H+, proton + Aspartate 4-semialdehyde + 0.157261 prot_G01086 -> NADP+ + Homoserine  (chloroplast)
   Genes: ATBur_0_4G27040

18. L-homoserine:NADP+ oxidoreductase (R01775_EXP_1), EC 1.1.1.3
   NADP+ + Homoserine + 0.156011 prot_G00220 -> NADPH + H+, proton + Aspartate 4-semialdehyde  (chloroplast)
   Genes: ATBur_0_1G37760

19. p-cumic alcohol:NAD+ oxidoreductase (reversible) (R02565_REV), EC 1.2.1.8
   NADH + 2 H+, proton + Betaine + 3.55765 prot_Q9S795 -> H2O, water + Betaine aldehyde + NAD+  (chloroplast)
   Genes: At1g74920
   Note: Imported from aragem model, gpr from Uniprot

20. O-phospho-L-serine phosphohydrolase (R00582), EC 3.1.3.3
   H2O, water + O-Phosphoserine + 4.28153 prot_G00093 -> Orthophosphate + Serine  (chloroplast)
   Genes: ATBur_0_1G27170

21. L-serine ammonia-lyase (R00220), EC 4.3.1.19, 4.3.1.17
   Serine + 0.00838215 prot_G00679 -> Pyruvate + Ammonia  (chloroplast)
   Genes: ATBur_0_3G18900

22. L-serine hydro-lyase (adding homocysteine; L-cystathionine-forming) (R01290), EC 4.2.1.22
   Homocysteine + Serine + 0.44804 prot_standard -> H2O, water + Cystathionine  (chloroplast)
   Note: Evidence and GPR from Uniprot or BRENDA

23. L-serine hydro-lyase (adding homocysteine; L-cystathionine-forming) (reversible) (R01290_REV), EC 4.2.1.22
   H2O, water + Cystathionine + 0.44804 prot_standard -> Homocysteine + Serine  (chloroplast)
   Note: Evidence and GPR from Uniprot or BRENDA

24. L-serine hydro-lyase [adding 1-C-(indol-3-yl)glycerol 3-phosphate; L-tryptophan and glyceraldehyde-3-phosphate-forming] (R02722_EXP_1), EC 4.2.1.20
   Indoleglycerol phosphate + Serine + 127.583 prot_G00703 + 199.125 prot_G01169 -> H2O, water + L-Tryptophan + 2 H+, proton + Glyceraldehyde 3-phosphate  (chloroplast)
   Genes: ATBur_0_3G49860 and ATBur_0_4G34240

25. O-phospho-L-homoserine phosphate-lyase (adding water;L-threonine-forming) (R01466_EXP_1), EC 4.2.3.1
   H2O, water + O-Phosphohomoserine + 3.77722 prot_G00178 -> Orthophosphate + L-Threonine  (chloroplast)
   Genes: ATBur_0_1G64990

26. L-threonine acetaldehyde-lyase (glycine-forming) (R00751), EC 4.1.2.48, 4.1.2.5
   L-Threonine + 0.44804 prot_standard -> Glycine + Acetaldehyde  (chloroplast)
   Note: Evidence and GPR from Uniprot or BRENDA

27. L-threonine acetaldehyde-lyase (glycine-forming) (reversible) (R00751_REV), EC 4.1.2.48, 4.1.2.5
   Glycine + Acetaldehyde + 0.44804 prot_standard -> L-Threonine  (chloroplast)
   Note: Evidence and GPR from Uniprot or BRENDA

28. L-threonine ammonia-lyase (2-oxobutanoate-forming) (R00996), EC 4.3.1.19
   L-Threonine + 0.00838215 prot_G00679 -> 2-Oxobutanoate + Ammonia  (chloroplast)
   Genes: ATBur_0_3G18900

29. O-phospho-L-homoserine phosphate-lyase (adding water;L-threonine-forming) (R01466_EXP_2), EC 4.2.3.1
   H2O, water + O-Phosphohomoserine + 3.83048 prot_G01015 -> Orthophosphate + L-Threonine  (chloroplast)
   Genes: ATBur_0_4G36990

30. p-cumic alcohol:NAD+ oxidoreductase (R02565), EC 1.2.1.8
   H2O, water + Betaine aldehyde + NAD+ + 4.5 prot_Q9S795 -> NADH + 2 H+, proton + Betaine  (chloroplast)
   Genes: At1g74920
   Note: Imported from aragem model, gpr from Uniprot

31. choline,reduced-ferredoxin:oxygen oxidoreductase (R07409), EC 1.14.15.7
   O2, oxygen + 2 H+, proton + Choline + 2 Reduced ferredoxin + 10158.4 prot_Q9SZR0 -> 2 H2O, water + 2 Oxidized ferredoxin + Betaine aldehyde  (chloroplast)
   Genes: At4g29890
   Note: Imported from aragem model, gpr from Uniprot

32. p-cumic alcohol:NADP+ oxidoreductase (R02566), EC 1.2.1.8
   H2O, water + NADP+ + Betaine aldehyde + 4.5 prot_Q9S795 -> NADPH + 2 H+, proton + Betaine  (chloroplast)
   Genes: At1g74920
   Note: Imported from aragem model, gpr from Uniprot

33. L-serine hydro-lyase [adding 1-C-(indol-3-yl)glycerol 3-phosphate; L-tryptophan and glyceraldehyde-3-phosphate-forming] (R02722_EXP_2), EC 4.2.1.20
   Indoleglycerol phosphate + Serine + 127.583 prot_G00703 + 196.417 prot_G01414 -> H2O, water + L-Tryptophan + 2 H+, proton + Glyceraldehyde 3-phosphate  (chloroplast)
   Genes: ATBur_0_3G49860 and ATBur_0_5G53590

34. L-Aspartate-4-semialdehyde:NADP+ oxidoreductase (phosphorylating) (R02291), EC 1.2.1.11
   NADP+ + Orthophosphate + Aspartate 4-semialdehyde + 0.44804 prot_standard -> NADPH + H+, proton + Aspartyl-4-phosphate  (chloroplast)

35. L-homoserine:NADP+ oxidoreductase (R01775_EXP_2), EC 1.1.1.3
   NADP+ + Homoserine + 0.157261 prot_G01086 -> NADPH + H+, proton + Aspartate 4-semialdehyde  (chloroplast)
   Genes: ATBur_0_4G27040

36. 3-Phosphoserine:2-oxoglutarate aminotransferase (reversible) (R04173_REV_EXP_1), EC 2.6.1.52
   Glutamate + 3-Phosphohydroxypyruvate + 0.749197 prot_G00596 -> alpha-Ketoglutarate, 2-Oxoglutarate + O-Phosphoserine  (chloroplast)
   Genes: ATBur_0_2G17510

37. 3-Phosphoserine:2-oxoglutarate aminotransferase (R04173_EXP_1), EC 2.6.1.52
   alpha-Ketoglutarate, 2-Oxoglutarate + O-Phosphoserine + 0.749197 prot_G00596 -> Glutamate + 3-Phosphohydroxypyruvate  (chloroplast)
   Genes: ATBur_0_2G17510

38. 3-Phosphoserine:2-oxoglutarate aminotransferase (reversible) (R04173_REV_EXP_2), EC 2.6.1.52
   Glutamate + 3-Phosphohydroxypyruvate + 0.757722 prot_G01031 -> alpha-Ketoglutarate, 2-Oxoglutarate + O-Phosphoserine  (chloroplast)
   Genes: ATBur_0_4G42820

39. 3-Phosphoserine:2-oxoglutarate aminotransferase (R04173_EXP_2), EC 2.6.1.52
   alpha-Ketoglutarate, 2-Oxoglutarate + O-Phosphoserine + 0.757722 prot_G01031 -> Glutamate + 3-Phosphohydroxypyruvate  (chloroplast)
   Genes: ATBur_0_4G42820

40. D-phosphoglycerate 2,3-phosphomutase (reversible) (R01518_REV_EXP_1), EC 5.4.2.11, 5.4.2.12
   3-Phosphoglycerate + 0.0163716 prot_G00174 -> 2-Phosphoglycerate  (chloroplast)
   Genes: ATBur_0_1G30440

41. D-phosphoglycerate 2,3-phosphomutase (R01518_EXP_1), EC 5.4.2.11, 5.4.2.12
   2-Phosphoglycerate + 0.00271155 prot_G00174 -> 3-Phosphoglycerate  (chloroplast)
   Genes: ATBur_0_1G30440

42. D-phosphoglycerate 2,3-phosphomutase (reversible) (R01518_REV_EXP_2), EC 5.4.2.11, 5.4.2.12
   3-Phosphoglycerate + 0.016358 prot_G00054 -> 2-Phosphoglycerate  (chloroplast)
   Genes: ATBur_0_1G69980

43. D-phosphoglycerate 2,3-phosphomutase (R01518_EXP_2), EC 5.4.2.11, 5.4.2.12
   2-Phosphoglycerate + 0.00270929 prot_G00054 -> 3-Phosphoglycerate  (chloroplast)
   Genes: ATBur_0_1G69980

44. D-glycerate:NAD+ 2-oxidoreductase (R01388), EC 1.1.1.26, 1.1.1.29, 1.1.1.81
   NADH + Hydroxypyruvate + 0.44804 prot_standard -> Glycerate + NAD+  (chloroplast)
   Note: Imported from aragem model, gpr from Uniprot

45. D-glycerate:NADP+ 2-oxidoreductase (R01392), EC 1.1.1.79, 1.1.1.81
   NADPH + Hydroxypyruvate + 0.161457 prot_F4I907 -> NADP+ + Glycerate  (chloroplast)
   Genes: At1g17650
   Note: Imported from aragem model, gpr from Uniprot

46. ATP:L-aspartate 4-phosphotransferase (R00480_EXP_2), EC 2.7.2.4
   Adenosine 5-triphosphate + Aspartate + 42.631 prot_G00770 -> Adenosine 5-diphosphate + Aspartyl-4-phosphate  (chloroplast)
   Genes: ATBur_0_3G11090

47. ATP:L-aspartate 4-phosphotransferase (R00480_EXP_3), EC 2.7.2.4
   Adenosine 5-triphosphate + Aspartate + 69.8065 prot_G01086 -> Adenosine 5-diphosphate + Aspartyl-4-phosphate  (chloroplast)
   Genes: ATBur_0_4G27040

48. ATP:L-aspartate 4-phosphotransferase (R00480_EXP_4), EC 2.7.2.4
   Adenosine 5-triphosphate + Aspartate + 43.3834 prot_G01472 -> Adenosine 5-diphosphate + Aspartyl-4-phosphate  (chloroplast)
   Genes: ATBur_0_5G21210

49. choline dehydrogenase (R08557), EC 1.1.1.1
   Choline + NAD+ + 0.44804 prot_standard -> NADH + H+, proton + Betaine aldehyde  (chloroplast)
   Note: Imported from aragem model, gpr from Uniprot